One subsystem of iCN718 strain model 557600.4, a genome-scale metabolic model of Acinetobacter baumannii strain 557600.4: 25 reactions and 27 genes.

1. 3-deoxy-D-arabino-heptulosonate 7-phosphate synthetase, EC 2.5.1.54
   D-Erythrose 4-phosphate + H2O + Phosphoenolpyruvate -> 2-Dehydro-3-deoxy-D-arabino-heptonate 7-phosphate + Phosphate  (cytosol)
   Genes: ABAYE1658 or ABAYE1989

2. 3-dehydroquinate synthase, EC 4.2.3.4
   2-Dehydro-3-deoxy-D-arabino-heptonate 7-phosphate -> 3-Dehydroquinate + Phosphate  (cytosol)
   Genes: ABAYE0296

3. 3-dehydroquinate dehydratase, irreversible, EC 4.2.1.10
   3-Dehydroquinate <-> 3-Dehydroshikimate + H2O  (cytosol)
   Genes: ABAYE1539 or ABAYE1682

4. Shikimate dehydrogenase, EC 1.1.1.25, 1.1.1.282
   3-Dehydroshikimate + H+ + Nicotinamide adenine dinucleotide phosphate - reduced -> Nicotinamide adenine dinucleotide phosphate + Shikimate  (cytosol)
   Genes: ABAYE0377

5. Shikimate kinase, EC 2.7.1.71
   ATP C10H12N5O13P3 + Shikimate -> ADP C10H12N5O10P2 + H+ + Shikimate 5-phosphate  (cytosol)
   Genes: ABAYE0295

6. 3-phosphoshikimate 1-carboxyvinyltransferase, EC 2.5.1.19
   Phosphoenolpyruvate + Shikimate 5-phosphate -> 5-O-(1-Carboxyvinyl)-3-phosphoshikimate + Phosphate  (cytosol)
   Genes: ABAYE1207

7. Chorismate synthase, EC 4.2.3.5
   5-O-(1-Carboxyvinyl)-3-phosphoshikimate -> Chorismate + Phosphate  (cytosol)
   Genes: ABAYE1953

8. Anthranilate synthase, EC 4.1.3.27
   Chorismate + L-Glutamine -> Anthranilate + L-Glutamate + H+ + Pyruvate  (cytosol)
   Genes: ABAYE1123 or ABAYE3497

9. Anthranilate phosphoribosyltransferase, EC 2.4.2.18
   Anthranilate + 5-Phospho-alpha-D-ribose 1-diphosphate -> Diphosphate + N-(5-Phospho-D-ribosyl)anthranilate  (cytosol)
   Genes: ABAYE1119

10. Phosphoribosylanthranilate isomerase (irreversible), EC 5.3.1.24
   N-(5-Phospho-D-ribosyl)anthranilate -> 1-(2-Carboxyphenylamino)-1-deoxy-D-ribulose 5-phosphate  (cytosol)
   Genes: ABAYE0607

11. Indole-3-glycerol-phosphate synthase, EC 4.1.1.48
   1-(2-Carboxyphenylamino)-1-deoxy-D-ribulose 5-phosphate + H+ -> C'-(3-Indolyl)-glycerol 3-phosphate + CO2 + H2O  (cytosol)
   Genes: ABAYE1118

12. Tryptophan synthase (indoleglycerol phosphate), EC 4.2.1.20
   C'-(3-Indolyl)-glycerol 3-phosphate + L-Serine -> Glyceraldehyde 3-phosphate + H2O + L-Tryptophan  (cytosol)
   Genes: ABAYE0608 or ABAYE0613 or ABAYE1955

13. Tryptophan synthase (indoleglycerol phosphate), EC 4.1.2.8, 4.2.1.20
   C'-(3-Indolyl)-glycerol 3-phosphate <-> Glyceraldehyde 3-phosphate + Indole  (cytosol)
   Genes: ABAYE0613

14. Tryptophan synthase (indole), EC 4.2.1.122, 4.2.1.20
   Indole + L-Serine -> H2O + L-Tryptophan  (cytosol)
   Genes: ABAYE0608 or ABAYE1955

15. Tyrosine transaminase  irreversible, EC 2.6.1.1, 2.6.1.5, 2.6.1.57
   3-(4-Hydroxyphenyl)pyruvate + L-Glutamate -> 2-Oxoglutarate + L-Tyrosine  (cytosol)
   Genes: ABAYE0951 or ABAYE3130 or ABAYE3795

16. Tyrosyl-tRNA synthetase, EC 6.1.1.1
   ATP C10H12N5O13P3 + TRNA(Tyr) + L-Tyrosine -> AMP C10H12N5O7P + Diphosphate + L-Tyrosyl-tRNA(Tyr)  (cytosol)
   Genes: ABAYE0014

17. Anthranilate synthase 2, EC 4.1.3.27
   Chorismate + Ammonium -> Anthranilate + H2O + H+ + Pyruvate  (cytosol)
   Genes: ABAYE1123 or ABAYE3497

18. Chorismate mutase, EC 5.4.99.5
   Chorismate <-> Prephenate  (cytosol)
   Genes: ABAYE1206 or ABAYE1477

19. Prephenate dehydratase, EC 4.2.1.51, 4.2.1.91
   H+ + Prephenate -> CO2 + H2O + Phenylpyruvate  (cytosol)
   Genes: ABAYE1206

20. Prephenate dehydrogenase, EC 1.3.1.12
   Nicotinamide adenine dinucleotide + Prephenate -> 3-(4-Hydroxyphenyl)pyruvate + CO2 + Nicotinamide adenine dinucleotide - reduced  (cytosol)
   Genes: ABAYE1207

21. QSDH
   Pyrroloquinoline-quinone + Shikimate <-> 3-Dehydroshikimate + 2 H+ + Reduced pyrroloquinoline-quinone  (cytosol)
   Genes: ABAYE1685

22. Q3DHS
   3-Dehydroshikimate <-> 3,4-Dihydroxybenzoate  (cytosol)
   Genes: ABAYE1683

23. Quinate dehydrogenase  pyrroloquinoline quinone, EC 1.1.5.8, 1.1.99.25
   Pyrroloquinoline-quinone + Quinate <-> 3-Dehydroquinate + Reduced pyrroloquinoline-quinone  (cytosol)
   Genes: ABAYE1685

24. L-Arogenate hydro-lyase, EC 4.2.1.51, 4.2.1.91
   L-Arogenate -> CO2 + H2O + L-Phenylalanine  (cytosol)
   Genes: ABAYE1206

25. Phenylalanyl-tRNA synthetase, EC 6.1.1.20
   ATP C10H12N5O13P3 + L-Phenylalanine + TRNA(Phe) -> AMP C10H12N5O7P + L-Phenylalanyl-tRNA(Phe) + Diphosphate  (cytosol)
   Genes: ABAYE3159 and ABAYE3160

Genes: ABAYE1658, ABAYE1989, ABAYE0296, ABAYE1539, ABAYE1682, ABAYE0377, ABAYE0295, ABAYE1207, ABAYE1953, ABAYE1123, ABAYE3497, ABAYE1119, ABAYE0607, ABAYE1118, ABAYE0608, ABAYE0613, ABAYE1955, ABAYE1206, ABAYE1477, ABAYE3159, ABAYE3160, ABAYE0014, ABAYE1685, ABAYE0951, ABAYE3130, ABAYE3795, ABAYE1683

Subsystem: Phenylalanine, tyrosine and tryptophan biosynthesis